AGORA2 Enterococcus faecalis TX4248: Vitamin B6 metabolism
Organism: Enterococcus faecalis TX4248
7 reactions and 9 genes.

1. 4-Hydroxy-L-threonine synthase (4HTHRS), EC 4.2.3.1
   H2O + O-Phospho-4-hydroxy-L-threonine => 4-Hydroxy-L-threonine + phosphate  (cytosol)
   Genes: WP_002356733.1 or HMPREF9498_RS17765

2. 4-Hydroxy-L-threonine decarboxylase (HTHRDC)
   4-Hydroxy-L-threonine + H+ <=> 3-Aminopropane-1,2-diol + CO2  (cytosol)
   Genes: WP_002355939.1

3. Erythrose 4-phosphate dehydrogenase (E4PD), EC 1.2.1.72
   D-Erythrose 4-phosphate + H2O + NAD+ <=> 4-Phospho-D-erythronate + 2 H+ + NADH  (cytosol)
   Genes: 749495.4.2918.peg

4. Erythronate 4-phosphate (4per) dehydrogenase (PERD), EC 1.1.1.290
   4-Phospho-D-erythronate + NAD+ <=> H+ + NADH + 2-Oxo-3-hydroxy-4-phosphobutanoate  (cytosol)
   Genes: 749495.4.2451_4.peg or 749495.4.903_4.peg

5. Pyridoxamine Kinase (PYDAMK), EC 2.7.1.35
   ATP + Pyridoxamine => ADP + H+ + Pyridoxamine 5-phosphate  (cytosol)
   Genes: WP_002384228.1 or HMPREF9498_RS17770

6. Pyridoxal Kinase (PYDXK), EC 2.7.1.35
   ATP + Pyridoxal => ADP + H+ + Pyridoxal 5-phosphate  (cytosol)
   Genes: 749495.4.279_12.peg

7. Pyridoxine Kinase (PYDXNK), EC 2.7.1.35
   ATP + Pyridoxine => ADP + H+ + Pyridoxine 5-phosphate  (cytosol)
   Genes: WP_002384228.1 or HMPREF9498_RS17770

Genes: WP_002356733.1, HMPREF9498_RS17765, 749495.4.2918.peg, WP_002355939.1, 749495.4.2451_4.peg, 749495.4.903_4.peg, WP_002384228.1, HMPREF9498_RS17770, 749495.4.279_12.peg